Valine, leucine and isoleucine degradation in Latilactobacillus sakei
Subsystem of Lactobacillus sakei strain LK-145 (Tjmoutinho/Lactobacillus), a genome-scale metabolic model of Latilactobacillus sakei. It holds 4 reactions and 1 gene.
The model file names no subsystems; reactions are grouped by the subsystem or pathway that their identifiers have in BiGG, VMH, KEGG or MetaCyc, so a group may be only a fragment of its pathway.

reaction | equation | compartment | EC | gene rule | PMID
rxn00676_c: acetyl-CoA:propanoyl-CoA 2-C-acetyltransferase | Acetyl-CoA + Propionyl-CoA <=> CoA + 2-Methylacetoacetyl-CoA | cytosol | 2.3.1.16, 2.3.1.9 | 1599__SBML_DOT>SBML_DOT__peg_._387 | -
rxn02933_c: (2S,3S)-3-hydroxy-2-methylbutanoyl-CoA:NAD+ oxidoreductase | NADH + H+ + 2-Methylacetoacetyl-CoA => NAD + 2-methyl-3-hydroxy-butyryl-CoA | cytosol | 1.1.1.178, 1.1.1.35 | - | -
rxn02934_c: (2S,3S)-3-Hydroxy-2-methylbutanoyl-CoA hydro-liase | 2-methyl-3-hydroxy-butyryl-CoA => H2O + Tiglyl-CoA | cytosol | 4.2.1.17 | - | -
rxn00806_c: L-Leucine:2-oxoglutarate aminotransferase | 2-Oxoglutarate + L-Leucine => L-Glutamate + 4MOP | cytosol | 2.6.1.42, 2.6.1.6, 2.6.1.67 | - | -